Pathway: Novobiocin biosynthesis - Burkholderia cenocepacia J2315
KEGG pathway bcj00401
Organism: Burkholderia cenocepacia J2315 (Prokaryotes > Bacteria > Betaproteobacteria > Burkholderia)
Derived from the reference map by orthology, which does not show that the pathway is active here.
Class: Metabolism > Biosynthesis of other secondary metabolites

[Reactions]
L-Tyrosine <=> 3-(4-Hydroxyphenyl)pyruvate. L-Tyrosine + 2-Oxoglutarate <=> 3-(4-Hydroxyphenyl)pyruvate + L-Glutamate (R00734, EC 2.6.1.57, 2.6.1.9). Catalysed by histidinol-phosphate aminotransferase: hisC (BCAL0313), BCAL0797; aromatic-amino-acid transaminase: tyrB (BCAL2303), tyrB (BCAM1478).
Prephenate => 3-(4-Hydroxyphenyl)pyruvate. Prephenate + NAD+ <=> 3-(4-Hydroxyphenyl)pyruvate + CO2 + NADH + H+ (R01728, EC 1.3.1.12). Catalysed by prephenate dehydrogenase: BCAL2953.
